One subsystem of . (ModelSEED/MicrobiomeNotebooks), a genome-scale metabolic model of an organism or community that the file does not name: 3 reactions and 9 genes.
The model file names no subsystems; reactions are grouped by the subsystem or pathway that their identifiers have in BiGG, VMH, KEGG or MetaCyc, so a group may be only a fragment of its pathway.

- H2O + H+ + 2-Phenylacetamide <-> NH3 + PACT in the cytosol. 2-phenylacetamide amidohydrolase (EC 3.5.1.4), encoded by OHCFJE_12330 or OHCFJE_17375.
- NAD + CoA + Acetaldehyde <-> NADH + Acetyl-CoA + H+ in the cytosol. acetaldehyde:NAD+ oxidoreductase (CoA-acetylating) (EC 1.2.1.10), encoded by OHCFJE_01830 or OHCFJE_08295 or OHCFJE_18895.
- 2-Oxoglutarate + L-Phenylalanine <-> L-Glutamate + Phenylpyruvate in the cytosol. L-Phenylalanine:2-oxoglutarate aminotransferase (EC 2.6.1.1, 2.6.1.5, 2.6.1.57), encoded by OHCFJE_01495 or OHCFJE_11425 or OHCFJE_20680 or OHCFJE_11425 or OHCFJE_12770.

Genes: OHCFJE_12330, OHCFJE_17375, OHCFJE_01830, OHCFJE_08295, OHCFJE_18895, OHCFJE_01495, OHCFJE_11425, OHCFJE_20680, OHCFJE_12770

Subsystem: Phenylalanine metabolism